638302.3 (emmamglass/ProbioticsAndWomensHealth): Reactions with no subsystem
Organism: Centipeda flueggei ATCC 43531
98 reactions and 111 genes.
Identifiers like selo:AXE86_02550 are KEGG genes, often of other species, which seem to stand in for this genome's matching genes.

1. UDP-N-acetyl-D-glucosamine:protein-O-beta-N-acetyl-D-glucosaminyl transferase (rxn16520_c), EC 2.4.1.255
   UDP-N-acetylglucosamine + [Protein]-L-serine ⇌ UDP + [Protein]-3-O-(N-acetyl-D-glucosaminyl)-L-serine  (cytosol)
   Genes: selo:AXE86_02550 or selt:BCS37_09885 or sele:ADJ74_09550 or boh:AKI39_10420 or selo:AXE86_05580 or oxy:HCG48_11655 or sele:ADJ74_03020 or sele:ADJ74_03015

2. N-Acetylmuramoyl-Ala amidohydrolase (rxn02875_c), EC 3.5.1.28
   N-Acetylmuramoyl-Ala + H2O ⇌ N-Acetyl-D-muramoate + L-Alanine  (cytosol)
   Genes: btm:MC28_4469 or aar:Acear_1587 or pof:GS400_19725 or selo:AXE86_08480 or sri:SELR_07200 or crs:FQB35_05560 or sri:SELR_04350 or selo:AXE86_01365 or bon:A361_13490 or cth:Cthe_0605

3. (R)-3-Amino-2-Methylpropionate--Pyruvate Aminotransferase (rxn27522_c), EC 2.6.1.40
   D-3-Amino-isobutanoate + Pyruvate ⇌ L-Alanine + (2S)-2-methyl-3-oxopropanoate  (cytosol)
   Genes: selo:AXE86_02480

4. Protein biosynthesis (protein_rxn)
   0.5 L-Alanine + 0.25 L-Arginine + 0.5 L-Asparagine + 0.5 L-Aspartate + 0.05 L-Cysteine + 0.25 L-Glutamine + 0.5 L-Glutamate + 0.5 Glycine + 0.05 L-Histidine + 0.5 L-Isoleucine + 0.5 L-Leucine + 0.5 L-Lysine + 0.25 L-Methionine + 0.5 L-Phenylalanine + 0.25 L-Proline + 0.5 L-Serine + 0.5 L-Threonine + 0.05 L-Tryptophan + 0.25 L-Tyrosine + 0.5 L-Valine + H2O + 20 ATP → Protein biosynthesis + 20 ADP + 20 Phosphate  (cytosol)

5. Biomass Reaction (biomass_GmPos)
   0.4 Protein biosynthesis + 0.15 RNA transcription + 0.05 DNA replication + 0.05 Lipid + 0.2 Cell Wall polymer + 0.2 Cofactor Pool + 20 H2O + 20 ATP → Biomass + 20 ADP + 20 Phosphate  (cytosol)

6. Pled (rxn26310_c), EC 2.7.7.65
   2 GTP ⇌ 2 PPi + 2 H+ + cdiGMP  (cytosol)
   Genes: bsto:C0V70_14585 or scl:sce8626 or wma:WM2015_2827 or abas:ACPOL_1579 or hyo:NNO_1164 or lsd:EMK97_18055 or sua:Saut_1873 or selo:AXE86_08405 or rbe:RBE_0973 or amyy:YIM_28115 or mya:MORIYA_1517 or mesp:C1M53_22935 or pcay:FRD00_14370 or dar:Daro_1203

7. Phosphodiesterase (Misleading) (rxn26073_c), EC 3.1.4.52
   cdiGMP + H2O ⇌ 5'-Phosphoguanylyl(3'->5')guanosine + H+  (cytosol)
   Genes: esc:Entcl_0775 or sks:FCN78_13890 or scot:HBA18_16695 or mad:HP15_p187g91 or salh:HMF8227_02526 or zdf:AN401_00140 or cja:CJA_3714 or keu:S101446_02130

8. CTP:tRNA cytidylyltransferase (rxn16221_c), EC 2.7.7.72
   CTP + tRNA with a 3' cytidine ⇌ tRNA with a 3' CC + PPi + H+  (cytosol)
   Genes: dae:Dtox_0608 or selo:AXE86_03215 or dtu:Dtur_1497

9. ATP:tRNA adenylyltransferase (rxn16223_c), EC 2.7.7.72
   tRNA with a 3' CC + ATP ⇌ tRNA with a 3' CCA end + PPi + H+  (cytosol)
   Genes: dae:Dtox_0608 or selo:AXE86_03215 or dtu:Dtur_1497

10. ATP:N-acetyl-D-glucosamine 1-phosphotransferase (rxn15882_c), EC 2.7.1.162
   N-Acetyl-beta-D-glucosamine + ATP ⇌ 2-acetamido-2-deoxy-1-O-phosphonato-alpha-D-glucopyranose + ADP + H+  (cytosol)
   Genes: mro:MROS_1678 or aua:M673_00105

11. (S)-2-Acetolactate pyruvate-lyase (carboxylating) (rxn34626_c), EC 2.2.1.6
   2-Hydroxyethyl-ThPP + Pyruvate ⇌ TPP + (2S)-2-hydroxy-2-methyl-3-oxobutanoate  (cytosol)
   Genes: selo:AXE86_08635 or sele:ADJ74_01740 or sele:ADJ74_06165 or selo:AXE86_08525

12. (S)-2-Aceto-2-hydroxybutanoate pyruvate-lyase (carboxylating) (rxn31792_c), EC 2.2.1.6
   2-Oxobutyrate + 2-Hydroxyethyl-ThPP ⇌ TPP + 2-Aceto-2-hydroxybutanoate  (cytosol)
   Genes: selo:AXE86_08635 or sele:ADJ74_01740 or sele:ADJ74_06165 or selo:AXE86_08525

13. 2-Acetolactate pyruvate-lyase (carboxylating) (rxn33391_c), EC 2.2.1.6
   Pyruvate + 2-Hydroxyethyl-ThPP ⇌ TPP + ALCTT  (cytosol)
   Genes: selo:AXE86_08635 or sele:ADJ74_01740 or sele:ADJ74_06165 or selo:AXE86_08525

14. glutathione-disulfide reductase (rxn34789_c), EC 1.8.1.7
   NADH + H+ + Oxidized glutathione ⇌ NAD + 2 GSH  (cytosol)
   Genes: llm:llmg_2331

15. [enzyme]-S-sulfanylcysteine:tRNA-uridine sulfurtransferase(ATP-hydrolysing) (rxn14132_c), EC 2.8.1.4
   tRNA uridine + C15812 + ATP ⇌ tRNA containing s2U + C15811 + PPi + AMP  (cytosol)
   Genes: sele:ADJ74_09260

16. dTDPglucose 4-epimerase (rxn32605_c), EC 5.1.3.2
   dTDPglucose ⇌ dTDP-galactose  (cytosol)
   Genes: magn:WV31_13015 or mali:EYF70_30330 or acib:ACBT_0331 or sele:ADJ74_06740

17. tRNA-guanine:queuine tRNA-ribosyltransferase (rxn06485_c), EC 2.4.2.29
   Base Q + tRNA guanine ⇌ tRNA queuine + Guanine  (cytosol)
   Genes: selo:AXE86_10570 or psf:PSE_3210

18. 3'(2'),5'-BISPHOSPHATE-NUCLEOTIDASE-RXN (rxn32810_c), EC 3.1.3.7
   Adenosine 3-5-bisphosphate + H2O → Phosphate + AMP  (cytosol)
   Genes: plm:Plim_0422 or sele:ADJ74_01850 or kst:KSMBR1_2007 or selo:AXE86_02025 or dal:Dalk_2742

19. Udp Glucose Nad 6 Oxidoreductase (rxn31394_c)
   H2O + NAD + UDP-glucose → UDPglucuronate + NADH + 4 H+  (cytosol)
   Genes: selt:BCS37_02295

20. Alpha-D-Glucuronate:N-Acetyl-Beta-D-Galactosaminyl-(1->4)-Beta-D-Glucuronosyl-Proteoglycan 3-Beta-Glucuronosyltransferase (rxn07241_c), EC 2.4.1.226
   N-Acetyl-beta-D-galactosaminyl-(1->4)-beta-D- glucuronosylproteoglycan + UDPglucuronate ⇌ beta-D-Glucuronosyl-(1->3)-N-acetyl-beta-D-galactosaminyl-(1->4)- beta-D-glucuronosylproteoglycan + UDP  (cytosol)
   Genes: ag:BAC00523

21. 2-oxoglutarate synthase (rxn31312_c), EC 1.2.7.3
   CO2 + H+ + Succinyl-CoA + Reducedferredoxin ⇌ CoA + 2-Oxoglutarate + Oxidizedferredoxin  (cytosol)
   Genes: sele:ADJ74_05130 or sele:ADJ74_05120 or selo:AXE86_04760 or sele:ADJ74_05135

22. (FeFe)-hydrogenase (rxn35454_c), EC 1.12.7.2, 1.12.99.-
   2 H+ + 2 Reducedferredoxin ⇌ 2 Oxidizedferredoxin + H2  (cytosol)
   Genes: barc:AOA65_1904 or ppd:Ppro_3524 or thg:TCELL_1277

23. 1,2-Dihydroxy-1,2-dihydrophenylacetyl-CoA Hydratase/Isomerase/Ketothiolase complex (rxn12772_c)
   1,2-Dihydroxy-1,2-dihydrophenylacetyl-CoA + 2 H2O + CoA ⇌ (3S)-3-Hydroxyadipyl-CoA + Acetyl-CoA + H+ + H2  (cytosol)

24. Fatty acid oxidation (octadecanoate) (rxn10106_c)
   8 NADH + PPi + AMP + 9 Acetyl-CoA + 9 H+ + 8 FADH2 → ocdca + 8 H2O + ATP + 8 NAD + 9 CoA + 8 FAD  (cytosol)

25. Phospholipase A2 (phosphatidate, n-C18:0) (periplasm) (rxn09149_c), EC 3.1.1.4
   1,2-dioctadecanoyl-sn-glycerol 3-phosphate + H2O ⇌ 1-octadecanoyl-sn-glycerol 3-phosphate + 2 H+ + ocdca  (cytosol)

26. Lysophospholipase L1 (2-acylglycerophosphotidate, n-C18:0) (periplasm) (rxn08801_c), EC 3.1.1.5
   H2O + 1-octadecanoyl-sn-glycerol 3-phosphate ⇌ H+ + Glycerol-3-phosphate + ocdca  (cytosol)

27. Phosphatidylglycerol synthase (n-C14:0) (rxn09109_c), EC 2.7.8.5
   CDP-1,2-ditetradecanoylglycerol + Glycerol-3-phosphate ⇌ Phosphatidylglycerophosphate ditetradecanoyl + CMP  (cytosol)

28. Lipid composition (lipid_rxn)
   0.005 Phosphatidylglycerophosphate ditetradecanoyl + 0.005 Phosphatidylglycerophosphate dihexadecanoyl + 0.005 Phosphatidylglycerol dioctadecanoyl + 0.005 Diglucosyl-1,2 dipalmitoylglycerol + 0.005 Diglucosyl-1,2 dimyristoylglycerol + 0.005 Monoglucosyl-1,2 dipalmitoylglycerol + 0.005 Monoglucosyl-1,2 dimyristoylglycerol → Lipid  (cytosol)

29. glycerol-3-phosphate acyltransferase (C14:0) (rxn08547_c), EC 2.3.1.15
   Glycerol-3-phosphate + Myristoyl-ACP ⇌ ACP + 1-tetradecanoyl-sn-glycerol 3-phosphate  (cytosol)

30. 1-tetradecanoyl-sn-glycerol 3-phosphate O-acyltransferase (n-C14:0) (rxn08084_c), EC 2.3.1.51
   1-tetradecanoyl-sn-glycerol 3-phosphate + H+ + Myristoyl-ACP ⇌ 1,2-ditetradecanoyl-sn-glycerol 3-phosphate + ACP  (cytosol)

31. diacylglycerol kinase (n-C14:0) (rxn08295_c), EC 2.7.1.107
   ATP + 1,2-Diacyl-sn-glycerol ditetradecanoyl ⇌ ADP + 1,2-ditetradecanoyl-sn-glycerol 3-phosphate  (cytosol)

32. CDP-Diacylglycerol pyrophostatase (n-C14:0) (rxn08200_c), EC 3.6.1.26
   CDP-1,2-ditetradecanoylglycerol + H2O ⇌ CMP + H+ + 1,2-ditetradecanoyl-sn-glycerol 3-phosphate  (cytosol)

33. Diphosphate:Glycerol 1-Phosphotransferase (rxn17678_c), EC 2.7.1.79
   PPi + Glycerol ⇌ Phosphate + H+ + Glycerol-3-phosphate  (cytosol)

34. Phosphatidylglycerol synthase (n-C16:0) (rxn09111_c), EC 2.7.8.5
   Glycerol-3-phosphate + CDP-1,2-dihexadecanoylglycerol ⇌ Phosphatidylglycerophosphate dihexadecanoyl + CMP  (cytosol)

35. Lysophospholipase L2 (2-acylglycerophosphotidate, n-C16:0) (rxn08820_c), EC 3.1.1.5
   H2O + 2-hexadecanoyl-sn-glycerol 3-phosphate ⇌ 2 H+ + Glycerol-3-phosphate + Palmitate  (cytosol)

36. Phospholipase A1 (phosphatidate, n-C16:0) (periplasm) (rxn09126_c), EC 3.1.1.32
   1,2-dihexadecanoyl-sn-glycerol 3-phosphate + H2O ⇌ 2-hexadecanoyl-sn-glycerol 3-phosphate + H+ + Palmitate  (cytosol)

37. B-Ketoacyl Synthetase (Palmitate, N-C16:0) (rxn05291_c)
   14 NADPH + Acetyl-CoA + 20 H+ + 7 Malonyl-CoA → 6 H2O + 14 NADP + 8 CoA + 7 CO2 + Palmitate  (cytosol)

38. Cofactor Pool (cofactor_rxn)
   0.005 Ca2+ + 0.005 BIOT + 0.005 PAN + 0.005 Pyridoxol + 0.005 Folate + 0.005 Nicotinamide + 0.005 ABEE + 0.005 Riboflavin + 0.005 Thiamin + 0.005 Co2+ + 0.005 Mn2+ + 0.005 Mg + 0.005 Na+ + 0.005 Fe2+ + 0.005 K+ + 0.005 Cl- + 0.005 Acetyl-CoA + 0.0005 CoA + 0.0005 FAD + 0.005 NAD + 0.005 NADH + 0.005 NADP + 0.005 NADPH + 0.005 ATP + 0.005 ADP + 0.5 Phosphate + 0.005 PPi + 0.005 GTP + 0.005 GDP → Cofactor Pool  (cytosol)

39. nitrogenase (rxn10580_c)
   8 ferredoxin (reduced) 2[4Fe-4S] + 32 H2O + 32 ATP + N2 ⇌ 8 ferredoxin (oxidized) 2[4Fe-4S] + 32 ADP + 32 Phosphate + 2 NH3 + 22 H+ + H2  (cytosol)

40. Phenylacetyl-CoA oxygenase/reductase (rxn12776_c)
   O2 + Phenylacetyl-CoA + H2 ⇌ 1,2-Dihydroxy-1,2-dihydrophenylacetyl-CoA  (cytosol)

41. rxn41598_c, EC 1.18.6.2
   12 Reduced-ferredoxins + 40 H2O + 40 ATP + N2 ⇌ 12 Oxidized-ferredoxins + 40 ADP + 40 Phosphate + 2 NH3 + 26 H+ + 3 H2  (cytosol)

42. indolepyruvate ferredoxin oxidoreductase (phenylpyvurate) (rxn10562_c)
   CoA + Phenylpyruvate + 2 ferredoxin (oxidized) 2[4Fe-4S] ⇌ CO2 + H+ + Phenylacetyl-CoA + 2 ferredoxin (reduced) 2[4Fe-4S]  (cytosol)

43. Acylphosphatase (rxn34191_c), EC 3.6.1.7
   1,3-Bisphospho-D-glycerate + H2O → Phosphate + H+ + 3-Phosphoglycerate  (cytosol)
   Genes: sele:ADJ74_10530

44. 4-amino-4-deoxy-alpha-L-arabinopyranosyl ditrans,octacis-undecaprenyl phosphate:KDO2-lipid A 4-amino-4-deoxy-alpha-L-arabinopyranosyltransferase (rxn16623_c), EC 2.4.2.43
   kdo2-lipid a + Undecaprenyl phosphate alpha-L-Ara4N ⇌ alpha-Kdo-(2->4)-alpha-Kdo-(2->6)-[4-P-L-Ara4N]-lipid A + (2Z,6Z,10Z,14Z,18Z,22Z,26Z,30Z,34E,38E)-3,7,11,15,19,23,27,31,35,39,43-undecamethyltetratetraconta-2,6,10,14,18,22,26,30,34,38,42-undecaen-1-yl phosphate  (cytosol)
   Genes: geo:Geob_1553 or glo:Glov_3271

45. Undecaprenyl Phosphate-Alpha-L-Ara4N Transferase (rxn22826_c), EC 2.4.2.43
   Lipid IV(A) + Undecaprenyl phosphate alpha-L-Ara4N ⇌ Lipid IIA + (2Z,6Z,10Z,14Z,18Z,22Z,26Z,30Z,34E,38E)-3,7,11,15,19,23,27,31,35,39,43-undecamethyltetratetraconta-2,6,10,14,18,22,26,30,34,38,42-undecaen-1-yl phosphate  (cytosol)
   Genes: geo:Geob_1553 or glo:Glov_3271

46. Undecaprenyl Phosphate-Alpha-L-Ara4N Transferase (rxn22827_c), EC 2.4.2.43
   kdo2-lipid iva + Undecaprenyl phosphate alpha-L-Ara4N ⇌ 4'-alpha-L-Ara4N-alpha-KDO-(2->4)-alpha-KDO-(2->6)-lipid IVA + (2Z,6Z,10Z,14Z,18Z,22Z,26Z,30Z,34E,38E)-3,7,11,15,19,23,27,31,35,39,43-undecamethyltetratetraconta-2,6,10,14,18,22,26,30,34,38,42-undecaen-1-yl phosphate  (cytosol)
   Genes: geo:Geob_1553 or glo:Glov_3271

47. UDP-glucose:ditrans,octacis-undecaprenyl-phosphate glucose phosphotransferase (rxn16485_c), EC 2.7.8.31
   (2Z,6Z,10Z,14Z,18Z,22Z,26Z,30Z,34E,38E)-3,7,11,15,19,23,27,31,35,39,43-undecamethyltetratetraconta-2,6,10,14,18,22,26,30,34,38,42-undecaen-1-yl phosphate + UDP-glucose ⇌ alpha-D-Glucopyranosyl-diphospho-ditrans,octacis-undecaprenol + UMP  (cytosol)
   Genes: agv:OJF2_64560

48. GDP-mannose:D-Glc-beta-(1->4)-Glc-alpha-1-diphospho-ditrans,octacis-undecaprenol 3-alpha-mannosyltransferase (rxn16581_c), EC 2.4.1.252
   D-Glc-beta-(1->4)-Glc-alpha-1-diphospho-ditrans,octacis-undecaprenol + GDP-mannose ⇌ D-Man-alpha-(1->3)-D-Glc-beta-(1->4)-D-Glc-alpha-1-diphospho-ditrans,octacis-undecaprenol + GDP  (cytosol)
   Genes: sjp:SJA_C2-01960

49. Atp:L-Selenomethione S-Adenosyltransferase (rxn03264_c), EC 2.5.1.6
   H2O + ATP + Selenomethionine ⇌ Se-Adenosylselenomethionine + Phosphate + PPi + H+  (cytosol)
   Genes: sele:ADJ74_06425

50. Acetaldehyde oxime hydro-lyase (rxn02030_c), EC 4.99.1.5
   Aldoxime ⇌ R-CN + H2O  (cytosol)
   Genes: noh:G5V57_16060

51. (R,R)-Tartrate Carboxy-Lyase (D-Glycerate-Forming) (rxn01285_c), EC 4.1.1.73
   H+ + Tartrate → CO2 + Glycerate  (cytosol)
   Genes: selo:AXE86_11670

52. Fructokinase (rxn33497_c), EC 2.7.1.1, 2.7.1.4
   ATP + D-Fructose ⇌ ADP + H+ + D-fructose-6-phosphate  (cytosol)
   Genes: sele:ADJ74_06025 or selo:AXE86_09025

53. Se-Adenosylselenohomocysteine hydrolase (rxn03378_c), EC 3.3.1.1
   Se-Adenosylselenohomocysteine + H2O ⇌ Selenohomocysteine + Adenosine  (cytosol)
   Genes: selo:AXE86_11295

54. Monocarboxylic acid amide amidohydrolase (rxn06522_c), EC 3.5.1.4
   Monocarboxylic acid amide + H2O ⇌ NH3 + Carboxylic acid  (cytosol)
   Genes: lagg:B0E33_10030

55. 2-dehydro-L-idonate:NADP+ 5-oxidoreductase (rxn15833_c), EC 1.1.1.274
   2-Dehydro-D-galactonate + NADP ⇌ 2,5-diketo-D-gluconate + NADPH + H+  (cytosol)
   Genes: halr:EFA46_003105 or asi:ASU2_08840 or lacy:A4V08_24245

56. ATP:adenylylsulfate 3'-phosphotransferase (rxn03372_c), EC 2.7.1.25
   Adenylylselenate + ATP ⇌ 3'-Phosphoadenylylselenate + ADP + H+  (cytosol)
   Genes: nio:NITINOP_1277 or brk:CWS35_01960 or gpo:GPOL_c14190 or ksc:CD178_02331

57. Melibiose Galactohydrolase (Glc-A) (rxn34775_c)
   H2O + Melibiose ⇌ Galactose + ALPHA-D-GLUCOSE  (cytosol)
   Genes: selo:AXE86_02855

58. B-Galactosidase (rxn29965_c), EC 3.2.1.108, 3.2.1.23
   Galactose + D-Glucose → LACT + H2O  (cytosol)
   Genes: selo:AXE86_02880

59. precorrin-6Y C5,15-methyltransferase (decarboxylating) (rxn04051_c), EC 2.1.1.132
   Cobalt-precorrin 6B + 2 S-Adenosyl-L-methionine ⇌ Cobalt-precorrin 8 + CO2 + 2 S-Adenosyl-homocysteine + H+  (cytosol)
   Genes: sele:ADJ74_00305 or selo:AXE86_09965 or mfo:Metfor_1479

60. 6-Phospho-Beta-D-Glucosyl-(1->4)-D-Glucose 6-Phosphoglucohydrolase (rxn15078_c), EC 3.2.1.86
   cellobiose 6-phoshate + H2O ⇌ beta-D-Glucose + beta-D-Glucose 6-phosphate  (cytosol)
   Genes: sele:ADJ74_05335

61. Purine-Nucleoside:Phosphate Ribosyltransferase (rxn01684_c), EC 2.4.2.1
   Purine + Ribose 1-phosphate → Nebularine + Phosphate  (cytosol)
   Genes: sele:ADJ74_06715

62. Hydrogen Sulfide Nadp Oxidoreductase (rxn31408_c)
   3 H2O + NADP + H2S ⇌ NADPH + 5 H+ + Sulfite  (cytosol)
   Genes: rpc:RPC_0660

63. O3-Acetyl-L-serine acetate-lyase (adding hydrogen sulfide) (rxn33241_c), EC 2.5.1.47, 2.5.1.49
   H2S2O3 + O-Acetyl-L-serine + trdrd ⇌ Acetate + H+ + Sulfite + L-Cysteine + trdox  (cytosol)
   Genes: selo:AXE86_03725 or selo:AXE86_04965

64. Amp,Sulfite:Thioredoxin-Disulfide Oxidoreductase(Adenosine-5'-Phosphosulfate-Forming) (rxn05256_c), EC 1.8.4.10
   APS + trdrd ⇌ AMP + H+ + Sulfite + trdox  (cytosol)

65. O-Succinylhomoserine (Thiol)-Lyase (rxn32907_c), EC 2.5.1.48
   L-Cysteine + O-Succinyl-L-homoserine → Cystathionine + Succinate + H+  (cytosol)
   Genes: sele:ADJ74_05870

66. protoporphyrinogen oxidase (anaerobic) (rxn09180_c), EC 1.3.3.4
   3 Fumarate + ProtoporphyrinogenIX ⇌ 3 Succinate + Protoporphyrin  (cytosol)

67. protoporphyrinogen oxidase anaerobic (rxn13893_c)
   ProtoporphyrinogenIX ⇌ 6 H+ + Protoporphyrin  (cytosol)

68. 3-Methyl-2-Oxobutanoate:Lipoamide Oxidoreductase(Decarboxylating And Acceptor-2-Methylpropanoylating) (rxn30541_c), EC 1.2.4.4
   Lipoamide + H+ + 3-Methyl-2-oxobutanoate → S-(2-Methylpropionyl)-dihydrolipoamide + CO2  (cytosol)
   Genes: sta:STHERM_c19760

69. 2-oxoisovalerate dehydrogenase, putative / 3-methyl-2-oxobutanoate dehydrogenase, putative / branched-chain alpha-keto acid dehydrogenase E1 alpha subunit, putative (rxn31250_c), EC 1.2.4.4
   2-Oxo-3-methylvalerate + H+ + Lipoamide ⇌ S-(2-Methylbutanoyl)-dihydrolipoamide + CO2  (cytosol)
   Genes: sta:STHERM_c19760

70. Udp-N-Acetyl-D-Galactosamine:D-Glucuronyl-N-Acetyl-1,3-Beta-D-Galactosaminylproteoglycan Beta-1,4-N-Acetylgalactosaminyltransferase (rxn06741_c), EC 2.4.1.175
   D-Glucuronyl-N-acetyl-1,3-beta-D-galactosaminylproteoglycan + UDP-N-acetyl-D-galactosamine ⇌ N-Acetyl-beta-D-galactosaminyl-1,4-beta-D-glucuronyl-N-acetyl-1,3- beta-D-galactosaminylproteoglycan + UDP  (cytosol)
   Genes: ag:BAC00523

71. Histidinol dehydrogenase (rxn28381_c), EC 1.1.1.23
   H2O + 2 NAD + L-Histidinol ⇌ 2 NADH + 3 H+ + L-Histidine  (cytosol)
   Genes: selo:AXE86_11245

72. Methanol Hydrogen Peroxide Oxidoreductase (rxn31397_c), EC 1.11.1.21, 1.11.1.6, 1.11.1.7
   H2O2 + Methanol → Formaldehyde + 2 H2O  (cytosol)
   Genes: rsa:RSal33209_0845

73. NADH:(quinone-acceptor) oxidoreductase (rxn06429_c), EC 1.6.5.2
   Vitamin K + NADH + H+ ⇌ Reduced Vitamin K + NAD  (cytosol)
   Genes: mtp:Mthe_1261

74. Peptidoglycan synthesis (peptidoglycan_rxn)
   Undecaprenyl-diphospho-N-acetylmuramoyl-(N-acetylglucosamine)-L-alanyl-gamma-D-glutamyl-L-lysyl-D-alanyl-D-alanine + Undecaprenyl-diphospho-N-acetylmuramoyl--N-acetylglucosamine-L-ala-D-glu-meso-2-6-diaminopimeloyl-D-ala-D-ala + 4 ATP + H2O → generic peptidoglycan (mass) + Bactoprenyl diphosphate + 0.5 D-Alanine + 4 ADP + 4 Phosphate  (cytosol)

75. Gram positive cell wall biosynthesis (GmPos_cellwall)
   0.05 Teichoic acid + 1.5 generic peptidoglycan (mass) → Cell Wall polymer  (cytosol)

76. mevalonate kinase (utp) (rxn09614_c)
   UTP + Mevalonic acid ⇌ 5-phosphomevalonate + UDP + H+  (cytosol)

77. Sodium Pump (rxn18910_c), EC 3.6.3.9, 7.2.2.l
   H2O [extracellular] + 2 K+ [extracellular] + ATP [cytosol] + 3 Na+ [extracellular] ⇌ 2 K+ [cytosol] + ADP [cytosol] + Phosphate [cytosol] + H+ [cytosol] + 3 Na+ [cytosol]

78. Teichoic acid biosynthesis (teichoicacid_rxn)
   N-Acetyl-beta-D-mannosaminyl-1,4-N-acetyl-D- glucosaminyldiphosphoundecaprenol + CDPglycerol → Teichoic acid + CMP  (cytosol)

79. RNA transcription (rna_rxn)
   0.5 CTP + 0.5 UTP + 2 ATP + 0.5 GTP + H2O → RNA transcription + 2 ADP + 2 Phosphate + PPi  (cytosol)

80. alcohol dehydrogenase [NAD(P)+] (rxn36077_c), EC 1.1.1.71
   Fenchyl alcohol + NAD + H+ ⇌ (S)-(-)-Citronellal + NADH  (cytosol)

81. Aldehyde Dehydrogenase [Nad(P)+] (rxn36504_c), EC 1.2.1.5
   H2O + NAD + (S)-(-)-Citronellal ⇌ NADH + Decanoate  (cytosol)

82. acyl-CoA dehydrogenase (isovaleryl-CoA) (rxn13659_c), EC 1.3.99.10
   Isovaleryl-CoA + NAD ⇌ Dimethylacryloyl-CoA + NADH + H+  (cytosol)

83. rxn11036 (rxn11036_c)
   H2O + ATP + CO2 + Dimethylacryloyl-CoA → ADP + Phosphate + 2 H+ + 3-Methylglutaconyl-CoA  (cytosol)

84. diacylglycerol kinase (n-C16:0) (rxn34879_c), EC 2.7.1.107
   1,2-Diacyl-sn-glycerol dihexadecanoyl + ATP ⇌ ADP + 1,2-dihexadecanoyl-sn-glycerol 3-phosphate  (cytosol)

85. CDP-diacylglycerol synthetase (n-C16:0) (rxn08309_c), EC 2.7.7.41
   CTP + 1,2-dihexadecanoyl-sn-glycerol 3-phosphate ⇌ CDP-1,2-dihexadecanoylglycerol + PPi + H+  (cytosol)

86. 4-Aminobenzoate Hydroxylase (rxn18920_c), EC 1.14.13.27
   O2 + 2 H+ + ABEE + NADH-P-OR-NOP ⇌ H2O + CO2 + p-Aminophenol + NAD(P)+  (cytosol)

87. palmitoyl-UDP-glucosyltransferase (monoglucosyl) (rxn10280_c)
   UDP-glucose + 1,2-Diacyl-sn-glycerol dihexadecanoyl ⇌ UDP + Monoglucosyl-1,2 dipalmitoylglycerol  (cytosol)

88. palmitoyl-UDP-glucosyltransferase (diglucosyl) (rxn10271_c)
   Monoglucosyl-1,2 dipalmitoylglycerol + UDP-glucose ⇌ Diglucosyl-1,2 dipalmitoylglycerol + UDP  (cytosol)

89. myristoyl-UDP-glucosyltransferase (monoglucosyl) (rxn10281_c)
   1,2-Diacyl-sn-glycerol ditetradecanoyl + UDP-glucose ⇌ Monoglucosyl-1,2 dimyristoylglycerol + UDP  (cytosol)

90. myristoyl-UDP-glucosyltransferase (diglucosyl) (rxn10272_c)
   UDP-glucose + Monoglucosyl-1,2 dimyristoylglycerol ⇌ Diglucosyl-1,2 dimyristoylglycerol + UDP  (cytosol)

91. DNA replication (dna_rxn)
   dATP + 0.5 dCTP + TTP + 0.5 dGTP + 4 ATP + H2O → DNA replication + 4 ADP + 4 Phosphate + PPi  (cytosol)

92. Nitrite:Nitrite Oxidoreductase (rxn16597_c), EC 1.7.6.1
   3 Nitrite ⇌ 2 NO + H2O + H+ + Nitrate  (cytosol)

93. Nitrite:(acceptor) oxidoreductase (rxn14173_c), EC 1.7.99.4
   Nitrite + 2 Cytochrome c3+ + H2O ⇌ 2 Cytochrome c2+ + Nitrate + 3 H+  (cytosol)
   Genes: sele:ADJ74_05310 or sele:ADJ74_05320 or sele:ADJ74_05305 or mtu:Rv1736c

94. Cytochrome C Oxidase (rxn33884_c), EC 1.7.2.1, 1.9.3.1
   O2 + 4 H+ + 4 Cytochrome c2+ ⇌ 2 H2O + 4 Cytochrome c3+  (cytosol)
   Genes: hhy:Halhy_4875

95. Ferrocytochrome C Oxygen Oxidoreductase (rxn31385_c)
   3 O2 + 12 H+ + 4 Cytochrome c2+ ⇌ 6 H2O + 4 Cytochrome c3+  (cytosol)

96. rxn40643_c, EC 1.14.14.47
   3 Reduced-flavodoxins + 4 O2 + 2 L-Arginine + 4 H+ ⇌ 3 Oxidized-flavodoxins + 4 H2O + 2 Citrulline + 2 NO  (cytosol)

97. cardiolipin synthase (periplasmic, n-C18:0) (rxn08231_c)
   2 Phosphatidylglycerol dioctadecanoyl ⇌ cardiolipin tetraoctadecanoyl + Glycerol  (cytosol)

98. cardiolipin hydrolase (periplasm, n-C18:0) (rxn08224_c)
   cardiolipin tetraoctadecanoyl + H2O ⇌ 1,2-dioctadecanoyl-sn-glycerol 3-phosphate + Phosphatidylglycerol dioctadecanoyl  (cytosol)